Transport, Extracellular in an organism or community that the file does not name (part 3 of 7)
Subsystem of H_sapiens_RECON1 (ankueken/SCC), a genome-scale metabolic model of an organism or community that the file does not name. It holds 1555 reactions and 378 genes.

382. SERLYSNaex_k1
   Enzyme_GPR_783_complex -> Sodium [extracellular space] + L-Serine [extracellular space] + L-Lysine [cytosol] + Enzyme_GPR_783
   Genes: 9056_AT1 and 6519_AT1

383. Arginine/Lysine exchanger (Arg in)
   L-Lysine [cytosol] + L-Arginine [extracellular space] + Enzyme_GPR_784 -> Enzyme_GPR_784_complex
   Genes: 9057_AT1 and 6520_AT1

384. ARGLYSex_k1
   Enzyme_GPR_784_complex -> L-Lysine [cytosol] + L-Arginine [extracellular space] + Enzyme_GPR_784
   Genes: 9057_AT1 and 6520_AT1

385. L-arginine transport in via sodium symport
   Sodium [extracellular space] + L-Arginine [extracellular space] + Enzyme_GPR_90 -> Enzyme_GPR_90_complex
   Genes: 11254_AT1

386. ARGt4_k1
   Enzyme_GPR_90_complex -> Sodium [extracellular space] + L-Arginine [extracellular space] + Enzyme_GPR_90
   Genes: 11254_AT1

387. L-cysteine reversible transport via sodium symport
   Sodium [extracellular space] + L-Cysteine [extracellular space] + Enzyme_GPR_90 -> Enzyme_GPR_90_complex
   Genes: 11254_AT1

388. L-arginine transport in via sodium symport
   Enzyme_GPR_90_complex -> Sodium [cytosol] + L-Arginine [cytosol] + Enzyme_GPR_90
   Genes: 11254_AT1

389. L-isoleucine transport in via sodium symport
   Sodium [extracellular space] + L-Isoleucine [extracellular space] + Enzyme_GPR_90 -> Enzyme_GPR_90_complex
   Genes: 11254_AT1

390. CYSt4_k1
   Enzyme_GPR_90_complex -> Sodium [extracellular space] + L-Cysteine [extracellular space] + Enzyme_GPR_90
   Genes: 11254_AT1

391. L-tryptophan transport in via sodium symport
   Sodium [extracellular space] + L-Tryptophan [extracellular space] + Enzyme_GPR_90 -> Enzyme_GPR_90_complex
   Genes: 11254_AT1

392. L-cysteine reversible transport via sodium symport
   Enzyme_GPR_90_complex -> Sodium [cytosol] + L-Cysteine [cytosol] + Enzyme_GPR_90
   Genes: 11254_AT1

393. L-tyrosine transport in via sodium symport
   Sodium [extracellular space] + L-Tyrosine [extracellular space] + Enzyme_GPR_90 -> Enzyme_GPR_90_complex
   Genes: 11254_AT1

394. ILEt4_k1
   Enzyme_GPR_90_complex -> Sodium [extracellular space] + L-Isoleucine [extracellular space] + Enzyme_GPR_90
   Genes: 11254_AT1

395. L-valine transport in via sodium symport
   Sodium [extracellular space] + L-Valine [extracellular space] + Enzyme_GPR_90 -> Enzyme_GPR_90_complex
   Genes: 11254_AT1

396. L-isoleucine transport in via sodium symport
   Enzyme_GPR_90_complex -> Sodium [cytosol] + L-Isoleucine [cytosol] + Enzyme_GPR_90
   Genes: 11254_AT1

397. ILEtec_k2
   L-Isoleucine [cytosol] + Enzyme_GPR_749 -> Enzyme_GPR_749_complex
   Genes: 8501_AT1 or 124935_AT1

398. ILEtec_k1
   Enzyme_GPR_749_complex -> L-Isoleucine [extracellular space] + Enzyme_GPR_749
   Genes: 8501_AT1 or 124935_AT1

399. L-isoleucine transport via diffusion (extracellular to cytosol)
   L-Isoleucine [extracellular space] + Enzyme_GPR_749 -> Enzyme_GPR_749_complex
   Genes: 8501_AT1 or 124935_AT1

400. L-isoleucine transport via diffusion (extracellular to cytosol)
   Enzyme_GPR_749_complex -> L-Isoleucine [cytosol] + Enzyme_GPR_749
   Genes: 8501_AT1 or 124935_AT1

401. L-leucine transport via diffusion
   L-Leucine [extracellular space] + Enzyme_GPR_749 -> Enzyme_GPR_749_complex
   Genes: 8501_AT1 or 124935_AT1

402. LEUtec_k1
   Enzyme_GPR_749_complex -> L-Leucine [extracellular space] + Enzyme_GPR_749
   Genes: 8501_AT1 or 124935_AT1

403. LEUtec_k2
   L-Leucine [cytosol] + Enzyme_GPR_749 -> Enzyme_GPR_749_complex
   Genes: 8501_AT1 or 124935_AT1

404. L-leucine transport via diffusion
   Enzyme_GPR_749_complex -> L-Leucine [cytosol] + Enzyme_GPR_749
   Genes: 8501_AT1 or 124935_AT1

405. L-methionine transport via diffusion (extracellular to cytosol)
   L-Methionine [extracellular space] + Enzyme_GPR_749 -> Enzyme_GPR_749_complex
   Genes: 8501_AT1 or 124935_AT1

406. METtec_k1
   Enzyme_GPR_749_complex -> L-Methionine [extracellular space] + Enzyme_GPR_749
   Genes: 8501_AT1 or 124935_AT1

407. METtec_k2
   L-Methionine [cytosol] + Enzyme_GPR_749 -> Enzyme_GPR_749_complex
   Genes: 8501_AT1 or 124935_AT1

408. L-methionine transport via diffusion (extracellular to cytosol)
   Enzyme_GPR_749_complex -> L-Methionine [cytosol] + Enzyme_GPR_749
   Genes: 8501_AT1 or 124935_AT1

409. L-valine transport via diffusion (extracellular to cytosol)
   L-Valine [extracellular space] + Enzyme_GPR_749 -> Enzyme_GPR_749_complex
   Genes: 8501_AT1 or 124935_AT1

410. VALtec_k1
   Enzyme_GPR_749_complex -> L-Valine [extracellular space] + Enzyme_GPR_749
   Genes: 8501_AT1 or 124935_AT1

411. VALtec_k2
   L-Valine [cytosol] + Enzyme_GPR_749 -> Enzyme_GPR_749_complex
   Genes: 8501_AT1 or 124935_AT1

412. L-valine transport via diffusion (extracellular to cytosol)
   Enzyme_GPR_749_complex -> L-Valine [cytosol] + Enzyme_GPR_749
   Genes: 8501_AT1 or 124935_AT1

413. Methionine/Leucine exchange (Met in)
   L-Methionine [extracellular space] + L-Leucine [cytosol] + Enzyme_GPR_609 -> Enzyme_GPR_609_complex
   Genes: 6520_AT1 and 8140_AT1

414. METLEUex_k1
   Enzyme_GPR_609_complex -> L-Methionine [extracellular space] + L-Leucine [cytosol] + Enzyme_GPR_609
   Genes: 6520_AT1 and 8140_AT1

415. L-methionine transport in via sodium symport
   Sodium [extracellular space] + L-Methionine [extracellular space] + Enzyme_GPR_735 -> Enzyme_GPR_735_complex
   Genes: 81539_AT1 or 11254_AT1 or 54407_AT1 or 6584_AT1

416. METt4_k1
   Enzyme_GPR_735_complex -> Sodium [extracellular space] + L-Methionine [extracellular space] + Enzyme_GPR_735
   Genes: 81539_AT1 or 11254_AT1 or 54407_AT1 or 6584_AT1

417. L-methionine transport in via sodium symport
   Enzyme_GPR_735_complex -> Sodium [cytosol] + L-Methionine [cytosol] + Enzyme_GPR_735
   Genes: 81539_AT1 or 11254_AT1 or 54407_AT1 or 6584_AT1

418. Methionine/Leucine exchange (Met in)
   Enzyme_GPR_609_complex -> L-Methionine [cytosol] + L-Leucine [extracellular space] + Enzyme_GPR_609
   Genes: 6520_AT1 and 8140_AT1

419. L-leucine transport in via sodium symport
   Sodium [extracellular space] + L-Leucine [extracellular space] + Enzyme_GPR_628 -> Enzyme_GPR_628_complex
   Genes: 6542_AT1 or 81539_AT1 or 11254_AT1 or 55089_AT1 or 84889_AT1 or 6520_AT1 or 6541_AT1

420. LEUt4_k1
   Enzyme_GPR_628_complex -> Sodium [extracellular space] + L-Leucine [extracellular space] + Enzyme_GPR_628
   Genes: 6542_AT1 or 81539_AT1 or 11254_AT1 or 55089_AT1 or 84889_AT1 or 6520_AT1 or 6541_AT1

421. L-leucine transport in via sodium symport
   Enzyme_GPR_628_complex -> Sodium [cytosol] + L-Leucine [cytosol] + Enzyme_GPR_628
   Genes: 6542_AT1 or 81539_AT1 or 11254_AT1 or 55089_AT1 or 84889_AT1 or 6520_AT1 or 6541_AT1

422. TRPt4_k1
   Enzyme_GPR_90_complex -> Sodium [extracellular space] + L-Tryptophan [extracellular space] + Enzyme_GPR_90
   Genes: 11254_AT1

423. L-tryptophan transport
   L-Tryptophan [extracellular space] + Enzyme_GPR_109 -> Enzyme_GPR_109_complex
   Genes: 117247_AT1

424. 34DHPHEt_k1
   Enzyme_GPR_109_complex -> 34dhphe c [extracellular space] + Enzyme_GPR_109
   Genes: 117247_AT1

425. 3,4-Dihydroxy-L-phenylalanine transport
   34dhphe c [extracellular space] + Enzyme_GPR_109 -> Enzyme_GPR_109_complex
   Genes: 117247_AT1

426. 3,4-Dihydroxy-L-phenylalanine transport
   Enzyme_GPR_109_complex -> 34dhphe c [cytosol] + Enzyme_GPR_109
   Genes: 117247_AT1

427. 34DHPHEt_k2
   34dhphe c [cytosol] + Enzyme_GPR_109 -> Enzyme_GPR_109_complex
   Genes: 117247_AT1

428. TRPt_k1
   Enzyme_GPR_109_complex -> L-Tryptophan [extracellular space] + Enzyme_GPR_109
   Genes: 117247_AT1

429. TRPt_k2
   L-Tryptophan [cytosol] + Enzyme_GPR_109 -> Enzyme_GPR_109_complex
   Genes: 117247_AT1

430. L-tryptophan transport
   Enzyme_GPR_109_complex -> L-Tryptophan [cytosol] + Enzyme_GPR_109
   Genes: 117247_AT1

431. L-tyrosine transport
   L-Tyrosine [extracellular space] + Enzyme_GPR_109 -> Enzyme_GPR_109_complex
   Genes: 117247_AT1

432. TYRt_k1
   Enzyme_GPR_109_complex -> L-Tyrosine [extracellular space] + Enzyme_GPR_109
   Genes: 117247_AT1

433. TYRt_k2
   L-Tyrosine [cytosol] + Enzyme_GPR_109 -> Enzyme_GPR_109_complex
   Genes: 117247_AT1

434. L-tyrosine transport
   Enzyme_GPR_109_complex -> L-Tyrosine [cytosol] + Enzyme_GPR_109
   Genes: 117247_AT1

435. L-tryptophan transport in via sodium symport
   Enzyme_GPR_90_complex -> Sodium [cytosol] + L-Tryptophan [cytosol] + Enzyme_GPR_90
   Genes: 11254_AT1

436. TYRt4_k1
   Enzyme_GPR_90_complex -> Sodium [extracellular space] + L-Tyrosine [extracellular space] + Enzyme_GPR_90
   Genes: 11254_AT1

437. L-tyrosine transport in via sodium symport
   Enzyme_GPR_90_complex -> Sodium [cytosol] + L-Tyrosine [cytosol] + Enzyme_GPR_90
   Genes: 11254_AT1

438. VALt4_k1
   Enzyme_GPR_90_complex -> Sodium [extracellular space] + L-Valine [extracellular space] + Enzyme_GPR_90
   Genes: 11254_AT1

439. L-valine transport in via sodium symport
   Enzyme_GPR_90_complex -> Sodium [cytosol] + L-Valine [cytosol] + Enzyme_GPR_90
   Genes: 11254_AT1

440. CYStec_k2
   L-Cysteine [cytosol] + Enzyme_GPR_116 -> Enzyme_GPR_116_complex
   Genes: 124935_AT1

441. CYStec_k1
   Enzyme_GPR_116_complex -> L-Cysteine [extracellular space] + Enzyme_GPR_116
   Genes: 124935_AT1

442. L-cysteine transport via diffusion (extracellular to cytosol)
   L-Cysteine [extracellular space] + Enzyme_GPR_116 -> Enzyme_GPR_116_complex
   Genes: 124935_AT1

443. L-cysteine transport via diffusion (extracellular to cytosol)
   Enzyme_GPR_116_complex -> L-Cysteine [cytosol] + Enzyme_GPR_116
   Genes: 124935_AT1

444. ARGtiDF
   L-Arginine [extracellular space] + Enzyme_GPR_748 -> Enzyme_GPR_748_complex
   Genes: 84889_AT1 or 55089_AT1 or 6542_AT1 or 6541_AT1

445. ARGt5r_k1
   Enzyme_GPR_748_complex -> L-Arginine [extracellular space] + Enzyme_GPR_748
   Genes: 84889_AT1 or 55089_AT1 or 6542_AT1 or 6541_AT1

446. LYStiDF
   L-Lysine [extracellular space] + Enzyme_GPR_748 -> Enzyme_GPR_748_complex
   Genes: 84889_AT1 or 55089_AT1 or 6542_AT1 or 6541_AT1

447. ARGtiDF
   Enzyme_GPR_748_complex -> L-Arginine [cytosol] + Enzyme_GPR_748
   Genes: 84889_AT1 or 55089_AT1 or 6542_AT1 or 6541_AT1

448. LYSt5r_k1
   Enzyme_GPR_748_complex -> L-Lysine [extracellular space] + Enzyme_GPR_748
   Genes: 84889_AT1 or 55089_AT1 or 6542_AT1 or 6541_AT1

449. L-lysine transport in via sodium symport
   Sodium [extracellular space] + L-Lysine [extracellular space] + Enzyme_GPR_92 -> Enzyme_GPR_92_complex
   Genes: 11254_AT1 or 6584_AT1

450. LYSt4_k1
   Enzyme_GPR_92_complex -> Sodium [extracellular space] + L-Lysine [extracellular space] + Enzyme_GPR_92
   Genes: 11254_AT1 or 6584_AT1

451. L-lysine transport in via sodium symport
   Enzyme_GPR_92_complex -> Sodium [cytosol] + L-Lysine [cytosol] + Enzyme_GPR_92
   Genes: 11254_AT1 or 6584_AT1

452. LYStiDF
   Enzyme_GPR_748_complex -> L-Lysine [cytosol] + Enzyme_GPR_748
   Genes: 84889_AT1 or 55089_AT1 or 6542_AT1 or 6541_AT1

453. Arginine/Lysine exchanger (Arg in)
   Enzyme_GPR_784_complex -> L-Lysine [extracellular space] + L-Arginine [cytosol] + Enzyme_GPR_784
   Genes: 9057_AT1 and 6520_AT1

454. Serine transport (Na, H coupled)
   H+ [cytosol] + 2 Sodium [extracellular space] + L-Serine [extracellular space] + Enzyme_GPR_795 -> Enzyme_GPR_795_complex
   Genes: 92745_AT1

455. SERtN1_k1
   Enzyme_GPR_795_complex -> H+ [cytosol] + 2 Sodium [extracellular space] + L-Serine [extracellular space] + Enzyme_GPR_795
   Genes: 92745_AT1

456. SERtN1_k2
   H+ [extracellular space] + 2 Sodium [cytosol] + L-Serine [cytosol] + Enzyme_GPR_795 -> Enzyme_GPR_795_complex
   Genes: 92745_AT1

457. Serine transport (Na, H coupled)
   Enzyme_GPR_795_complex -> H+ [extracellular space] + 2 Sodium [cytosol] + L-Serine [cytosol] + Enzyme_GPR_795
   Genes: 92745_AT1

458. Serine/Lysine Na-dependent exchange (Ser in)
   Enzyme_GPR_783_complex -> Sodium [cytosol] + L-Serine [cytosol] + L-Lysine [extracellular space] + Enzyme_GPR_783
   Genes: 9056_AT1 and 6519_AT1

459. L-serine via sodium symport_k2
   Enzyme_GPR_734_complex -> Sodium [cytosol] + L-Serine [cytosol] + Enzyme_GPR_734
   Genes: 81539_AT1 or 11254_AT1 or 54407_AT1 or 55089_AT1

460. L-threonine  via sodium symport_k1
   Sodium [extracellular space] + L-Threonine [extracellular space] + Enzyme_GPR_93 -> Enzyme_GPR_93_complex
   Genes: 11254_AT1 or 81539_AT1 or 54407_AT1

461. L-threonine  via sodium symport_k1
   Enzyme_GPR_93_complex -> Sodium [extracellular space] + L-Threonine [extracellular space] + Enzyme_GPR_93
   Genes: 11254_AT1 or 81539_AT1 or 54407_AT1

462. L-threonine  via sodium symport_k2
   Enzyme_GPR_93_complex -> Sodium [cytosol] + L-Threonine [cytosol] + Enzyme_GPR_93
   Genes: 11254_AT1 or 81539_AT1 or 54407_AT1

463. CYSGLYex_k2
   Enzyme_GPR_33_complex -> L-Cysteine [extracellular space] + Glycine [cytosol] + Enzyme_GPR_33
   Genes: (6520_AT1 and 23428_AT1) or (6520_AT1 and 23428_AT2)

464. GLNALANaEx_k1
   Enzyme_GPR_601_complex -> Sodium [extracellular space] + L-Alanine [cytosol] + L-Glutamine [extracellular space] + Enzyme_GPR_601
   Genes: 6510_AT1

465. L-alanine/L-glutamine Na-dependent exchange (Gln-L in)
   Enzyme_GPR_601_complex -> Sodium [cytosol] + L-Alanine [extracellular space] + L-Glutamine [cytosol] + Enzyme_GPR_601
   Genes: 6510_AT1

466. GLNASNNaEx_k1
   Enzyme_GPR_601_complex -> Sodium [extracellular space] + L-Asparagine [cytosol] + L-Glutamine [extracellular space] + Enzyme_GPR_601
   Genes: 6510_AT1

467. L-glutamine/L-asparagine Na-dependent exchange (Gln-L in)
   Enzyme_GPR_601_complex -> Sodium [cytosol] + L-Asparagine [extracellular space] + L-Glutamine [cytosol] + Enzyme_GPR_601
   Genes: 6510_AT1

468. GLNCYSNaEx_k1
   Enzyme_GPR_601_complex -> Sodium [extracellular space] + L-Cysteine [cytosol] + L-Glutamine [extracellular space] + Enzyme_GPR_601
   Genes: 6510_AT1

469. L-cysteine/L-glutamine Na-dependent exchange (Gln-L in)
   Enzyme_GPR_601_complex -> Sodium [cytosol] + L-Cysteine [extracellular space] + L-Glutamine [cytosol] + Enzyme_GPR_601
   Genes: 6510_AT1

470. GLNSERNaEx_k1
   Enzyme_GPR_601_complex -> Sodium [extracellular space] + L-Glutamine [extracellular space] + L-Serine [cytosol] + Enzyme_GPR_601
   Genes: 6510_AT1

471. L-serine/L-glutamine Na-dependent exchange (Gln-L in)
   Enzyme_GPR_601_complex -> Sodium [cytosol] + L-Glutamine [cytosol] + L-Serine [extracellular space] + Enzyme_GPR_601
   Genes: 6510_AT1

472. GLNTHRNaEx_k1
   Enzyme_GPR_601_complex -> Sodium [extracellular space] + L-Glutamine [extracellular space] + L-Threonine [cytosol] + Enzyme_GPR_601
   Genes: 6510_AT1

473. L-threonine/L-glutamine Na-dependent exchange (Gln-L in)
   Enzyme_GPR_601_complex -> Sodium [cytosol] + L-Glutamine [cytosol] + L-Threonine [extracellular space] + Enzyme_GPR_601
   Genes: 6510_AT1

474. SERASNNaEx_k1
   Enzyme_GPR_601_complex -> Sodium [extracellular space] + L-Asparagine [cytosol] + L-Serine [extracellular space] + Enzyme_GPR_601
   Genes: 6510_AT1

475. L-serine/L-asparagine Na-dependent exchange (Ser-L in)
   Enzyme_GPR_601_complex -> Sodium [cytosol] + L-Asparagine [extracellular space] + L-Serine [cytosol] + Enzyme_GPR_601
   Genes: 6510_AT1

476. SERGLNNaEx_k1
   Enzyme_GPR_601_complex -> Sodium [extracellular space] + L-Glutamine [cytosol] + L-Serine [extracellular space] + Enzyme_GPR_601
   Genes: 6510_AT1

477. L-serine/L-glutamine Na-dependent exchange (Ser-L in)
   Enzyme_GPR_601_complex -> Sodium [cytosol] + L-Glutamine [extracellular space] + L-Serine [cytosol] + Enzyme_GPR_601
   Genes: 6510_AT1

478. THRASNNaEx_k1
   Enzyme_GPR_601_complex -> Sodium [extracellular space] + L-Asparagine [cytosol] + L-Threonine [extracellular space] + Enzyme_GPR_601
   Genes: 6510_AT1

479. L-threonine/L-asparagine Na-dependent exchange (Thr-L in)
   Enzyme_GPR_601_complex -> Sodium [cytosol] + L-Asparagine [extracellular space] + L-Threonine [cytosol] + Enzyme_GPR_601
   Genes: 6510_AT1

480. THRGLNNaEx_k1
   Enzyme_GPR_601_complex -> Sodium [extracellular space] + L-Glutamine [cytosol] + L-Threonine [extracellular space] + Enzyme_GPR_601
   Genes: 6510_AT1

481. L-threonine/L-glutamine Na-dependent exchange (Thr-L in)
   Enzyme_GPR_601_complex -> Sodium [cytosol] + L-Glutamine [extracellular space] + L-Threonine [cytosol] + Enzyme_GPR_601
   Genes: 6510_AT1

482. SERALANaEx_k1
   Enzyme_GPR_600_complex -> Sodium [extracellular space] + L-Alanine [cytosol] + L-Serine [extracellular space] + Enzyme_GPR_600
   Genes: 6509_AT1 or 6510_AT1

483. L-alanine/L-serine Na-dependent exchange (Ser-L in)
   Enzyme_GPR_600_complex -> Sodium [cytosol] + L-Alanine [extracellular space] + L-Serine [cytosol] + Enzyme_GPR_600
   Genes: 6509_AT1 or 6510_AT1

484. SERCYSNaEx_k1
   Enzyme_GPR_600_complex -> Sodium [extracellular space] + L-Cysteine [cytosol] + L-Serine [extracellular space] + Enzyme_GPR_600
   Genes: 6509_AT1 or 6510_AT1

485. L-serine/L-cysteine Na-dependent exchange (Ser-L in)
   Enzyme_GPR_600_complex -> Sodium [cytosol] + L-Cysteine [extracellular space] + L-Serine [cytosol] + Enzyme_GPR_600
   Genes: 6509_AT1 or 6510_AT1

486. SERTHRNaEx_k1
   Enzyme_GPR_600_complex -> Sodium [extracellular space] + L-Serine [extracellular space] + L-Threonine [cytosol] + Enzyme_GPR_600
   Genes: 6509_AT1 or 6510_AT1

487. L-serine/L-threonine Na-dependent exchange (Ser-L in)
   Enzyme_GPR_600_complex -> Sodium [cytosol] + L-Serine [cytosol] + L-Threonine [extracellular space] + Enzyme_GPR_600
   Genes: 6509_AT1 or 6510_AT1

488. THRALANaEx_k1
   Enzyme_GPR_600_complex -> Sodium [extracellular space] + L-Alanine [cytosol] + L-Threonine [extracellular space] + Enzyme_GPR_600
   Genes: 6509_AT1 or 6510_AT1

489. L-alanine/L-threonine Na-dependent exchange (Thr-L in)
   Enzyme_GPR_600_complex -> Sodium [cytosol] + L-Alanine [extracellular space] + L-Threonine [cytosol] + Enzyme_GPR_600
   Genes: 6509_AT1 or 6510_AT1

490. THRCYSNaEx_k1
   Enzyme_GPR_600_complex -> Sodium [extracellular space] + L-Cysteine [cytosol] + L-Threonine [extracellular space] + Enzyme_GPR_600
   Genes: 6509_AT1 or 6510_AT1

491. L-cysteine/L-threonine Na-dependent exchange (Thr-L in)
   Enzyme_GPR_600_complex -> Sodium [cytosol] + L-Cysteine [extracellular space] + L-Threonine [cytosol] + Enzyme_GPR_600
   Genes: 6509_AT1 or 6510_AT1

492. THRSERNaEx_k1
   Enzyme_GPR_600_complex -> Sodium [extracellular space] + L-Serine [cytosol] + L-Threonine [extracellular space] + Enzyme_GPR_600
   Genes: 6509_AT1 or 6510_AT1

493. L-serine/L-threonine Na-dependent exchange (Thr-L in)
   Enzyme_GPR_600_complex -> Sodium [cytosol] + L-Serine [extracellular space] + L-Threonine [cytosol] + Enzyme_GPR_600
   Genes: 6509_AT1 or 6510_AT1

494. L-cystine/glycine exchanger (cystine in)
   Enzyme_GPR_607_complex -> L-Serine [extracellular space] + L Cystine C6H12N2O4S2 [cytosol] + Enzyme_GPR_607
   Genes: 6519_AT1 and 11136_AT1

495. L-glutamate secretion via secretory vesicle (ATP driven), EC 3.6.3.21
   H2O [cytosol] + ATP [cytosol] + L-Glutamate [cytosol] + Enzyme_GPR_553 -> Enzyme_GPR_553_complex
   Genes: 57084_AT1 or 246213_AT1 or 57030_AT1

496. GLUVESSEC_k1, EC 3.6.3.21
   Enzyme_GPR_553_complex -> H2O [cytosol] + ATP [cytosol] + L-Glutamate [cytosol] + Enzyme_GPR_553
   Genes: 57084_AT1 or 246213_AT1 or 57030_AT1

497. L-glutamate secretion via secretory vesicle (ATP driven), EC 3.6.3.21
   Enzyme_GPR_553_complex -> Phosphate [cytosol] + H+ [cytosol] + ADP [cytosol] + L-Glutamate [extracellular space] + Enzyme_GPR_553
   Genes: 57084_AT1 or 246213_AT1 or 57030_AT1

498. L-cystine/L-glutamate exchanger
   Enzyme_GPR_262_complex -> L Cystine C6H12N2O4S2 [cytosol] + L-Glutamate [extracellular space] + Enzyme_GPR_262
   Genes: 23657_AT1 and 6520_AT1

499. Chloride transport via bicarbonate countertransport
   2 Bicarbonate [cytosol] + Chloride [extracellular space] + Enzyme_GPR_108 -> Enzyme_GPR_108_complex
   Genes: 116369_AT1 or 5172_AT1 or 116369_AT2 or 115019_AT2 or 1811_AT1 or 115019_AT1 or 1836_AT1 or 115111_AT1 or 115111_AT2

500. CLHCOtex_k1
   Enzyme_GPR_108_complex -> 2 Bicarbonate [cytosol] + Chloride [extracellular space] + Enzyme_GPR_108
   Genes: 116369_AT1 or 5172_AT1 or 116369_AT2 or 115019_AT2 or 1811_AT1 or 115019_AT1 or 1836_AT1 or 115111_AT1 or 115111_AT2

501. Na+-Cl- cotransport
   Sodium [extracellular space] + Chloride [extracellular space] + Enzyme_GPR_634 -> Enzyme_GPR_634_complex
   Genes: 6559_AT1

502. NCCt_k1
   Enzyme_GPR_634_complex -> Sodium [extracellular space] + Chloride [extracellular space] + Enzyme_GPR_634
   Genes: 6559_AT1

503. Na+-Cl- cotransport
   Enzyme_GPR_634_complex -> Sodium [cytosol] + Chloride [cytosol] + Enzyme_GPR_634
   Genes: 6559_AT1

504. HCO3 NAt_k2
   Bicarbonate [cytosol] + Sodium [cytosol] + Enzyme_GPR_800 -> Enzyme_GPR_800_complex
   Genes: 9497_AT1

505. HCO3 NAt_k1
   Enzyme_GPR_800_complex -> Sodium [extracellular space] + Bicarbonate [extracellular space] + Enzyme_GPR_800
   Genes: 9497_AT1

506. HCO3 NAt_k1
   Sodium [extracellular space] + Bicarbonate [extracellular space] + Enzyme_GPR_800 -> Enzyme_GPR_800_complex
   Genes: 9497_AT1

507. HCO3 NAt_k2
   Enzyme_GPR_800_complex -> Bicarbonate [cytosol] + Sodium [cytosol] + Enzyme_GPR_800
   Genes: 9497_AT1

508. Leukotriene C4 transport via bicarbonate countertransport
   Bicarbonate [cytosol] + LeuktrC4 c [extracellular space] + Enzyme_GPR_326 -> Enzyme_GPR_326_complex
   Genes: 28234_AT1 or 10599_AT1

509. LEUKTRC4t_k1
   Enzyme_GPR_326_complex -> Bicarbonate [cytosol] + LeuktrC4 c [extracellular space] + Enzyme_GPR_326
   Genes: 28234_AT1 or 10599_AT1

510. LEUKTRC4t_k2
   Bicarbonate [extracellular space] + LeuktrC4 c [cytosol] + Enzyme_GPR_326 -> Enzyme_GPR_326_complex
   Genes: 28234_AT1 or 10599_AT1

511. Leukotriene C4 transport via bicarbonate countertransport
   Enzyme_GPR_326_complex -> Bicarbonate [extracellular space] + LeuktrC4 c [cytosol] + Enzyme_GPR_326
   Genes: 28234_AT1 or 10599_AT1

512. PROSTGD2t_k2
   Bicarbonate [extracellular space] + Prostgd2 c [cytosol] + Enzyme_GPR_648 -> Enzyme_GPR_648_complex
   Genes: 6578_AT1

513. PROSTGD2t_k1
   Enzyme_GPR_648_complex -> Bicarbonate [cytosol] + Prostgd2 c [extracellular space] + Enzyme_GPR_648
   Genes: 6578_AT1

514. Prostaglandin transport via bicarbonate countertransport
   Bicarbonate [cytosol] + Prostgd2 c [extracellular space] + Enzyme_GPR_648 -> Enzyme_GPR_648_complex
   Genes: 6578_AT1

515. Prostaglandin transport via bicarbonate countertransport
   Enzyme_GPR_648_complex -> Bicarbonate [extracellular space] + Prostgd2 c [cytosol] + Enzyme_GPR_648
   Genes: 6578_AT1

516. Prostaglandin transport via bicarbonate countertransport
   Bicarbonate [cytosol] + Prostge1 c [extracellular space] + Enzyme_GPR_648 -> Enzyme_GPR_648_complex
   Genes: 6578_AT1

517. PROSTGE1t_k1
   Enzyme_GPR_648_complex -> Bicarbonate [cytosol] + Prostge1 c [extracellular space] + Enzyme_GPR_648
   Genes: 6578_AT1

518. PROSTGE1t_k2
   Bicarbonate [extracellular space] + Prostge1 c [cytosol] + Enzyme_GPR_648 -> Enzyme_GPR_648_complex
   Genes: 6578_AT1

519. Prostaglandin transport via bicarbonate countertransport
   Enzyme_GPR_648_complex -> Bicarbonate [extracellular space] + Prostge1 c [cytosol] + Enzyme_GPR_648
   Genes: 6578_AT1

520. PROSTGE2t_k2
   Bicarbonate [extracellular space] + Prostge2 c [cytosol] + Enzyme_GPR_324 -> Enzyme_GPR_324_complex
   Genes: 28231_AT1 or 6578_AT1 or 28232_AT1 or 6579_AT1

521. PROSTGE2t_k1
   Enzyme_GPR_324_complex -> Bicarbonate [cytosol] + Prostge2 c [extracellular space] + Enzyme_GPR_324
   Genes: 28231_AT1 or 6578_AT1 or 28232_AT1 or 6579_AT1

522. Prostaglandin transport via bicarbonate countertransport
   Bicarbonate [cytosol] + Prostge2 c [extracellular space] + Enzyme_GPR_324 -> Enzyme_GPR_324_complex
   Genes: 28231_AT1 or 6578_AT1 or 28232_AT1 or 6579_AT1

523. Prostaglandin transport via bicarbonate countertransport
   Enzyme_GPR_324_complex -> Bicarbonate [extracellular space] + Prostge2 c [cytosol] + Enzyme_GPR_324
   Genes: 28231_AT1 or 6578_AT1 or 28232_AT1 or 6579_AT1

524. THYOXt_k2
   Bicarbonate [extracellular space] + Thyox L c [cytosol] + Enzyme_GPR_64 -> Enzyme_GPR_64_complex
   Genes: 10599_AT1 or 6579_AT1 or 53919_AT1 or 28231_AT1

525. THYOXt_k1
   Enzyme_GPR_64_complex -> Bicarbonate [cytosol] + Thyox L c [extracellular space] + Enzyme_GPR_64
   Genes: 10599_AT1 or 6579_AT1 or 53919_AT1 or 28231_AT1

526. T4 transport via bicarbonate countertransport
   Bicarbonate [cytosol] + Thyox L c [extracellular space] + Enzyme_GPR_64 -> Enzyme_GPR_64_complex
   Genes: 10599_AT1 or 6579_AT1 or 53919_AT1 or 28231_AT1

527. T4 transport via bicarbonate countertransport
   Enzyme_GPR_64_complex -> Bicarbonate [extracellular space] + Thyox L c [cytosol] + Enzyme_GPR_64
   Genes: 10599_AT1 or 6579_AT1 or 53919_AT1 or 28231_AT1

528. THYOXt2_k2
   Thyox L c [cytosol] + Enzyme_GPR_641 -> Enzyme_GPR_641_complex
   Genes: 6567_AT1

529. THYOXt2_k1
   Enzyme_GPR_641_complex -> Thyox L c [extracellular space] + Enzyme_GPR_641
   Genes: 6567_AT1

530. T4 transport via facilitated diffusion
   Thyox L c [extracellular space] + Enzyme_GPR_641 -> Enzyme_GPR_641_complex
   Genes: 6567_AT1

531. T4 transport via facilitated diffusion
   Enzyme_GPR_641_complex -> Thyox L c [cytosol] + Enzyme_GPR_641
   Genes: 6567_AT1

532. T3 transport via facilitated diffusion
   Triodthy c [extracellular space] + Enzyme_GPR_641 -> Enzyme_GPR_641_complex
   Genes: 6567_AT1

533. TRIODTHYt2_k1
   Enzyme_GPR_641_complex -> Triodthy c [extracellular space] + Enzyme_GPR_641
   Genes: 6567_AT1

534. TRIODTHYt2_k2
   Triodthy c [cytosol] + Enzyme_GPR_641 -> Enzyme_GPR_641_complex
   Genes: 6567_AT1

535. T3 transport via facilitated diffusion
   Enzyme_GPR_641_complex -> Triodthy c [cytosol] + Enzyme_GPR_641
   Genes: 6567_AT1

536. Oxalate transport via bicarbonate countertransport
   2 Bicarbonate [cytosol] + Oxalate [extracellular space] + Enzyme_GPR_189 -> Enzyme_GPR_189_complex
   Genes: 1836_AT1 or 10861_AT1 or 10861_AT3 or 10861_AT2 or 1811_AT1

537. OXAHCOtex_k1
   Enzyme_GPR_189_complex -> 2 Bicarbonate [cytosol] + Oxalate [extracellular space] + Enzyme_GPR_189
   Genes: 1836_AT1 or 10861_AT1 or 10861_AT3 or 10861_AT2 or 1811_AT1

538. Sulfate transport via bicarbonate countertransport
   2 Bicarbonate [cytosol] + Sulfate [extracellular space] + Enzyme_GPR_101 -> Enzyme_GPR_101_complex
   Genes: 115111_AT1 or 115019_AT2 or 1836_AT1 or 115111_AT2 or 116369_AT2 or 284129_AT1 or 10861_AT2 or 116369_AT1 or 10861_AT1 or 10861_AT3 or 115019_AT1 or 1811_AT1

539. SO4HCOtex_k1
   Enzyme_GPR_101_complex -> 2 Bicarbonate [cytosol] + Sulfate [extracellular space] + Enzyme_GPR_101
   Genes: 115111_AT1 or 115019_AT2 or 1836_AT1 or 115111_AT2 or 116369_AT2 or 284129_AT1 or 10861_AT2 or 116369_AT1 or 10861_AT1 or 10861_AT3 or 115019_AT1 or 1811_AT1

540. SO4t4 2_k1
   2 Sodium [extracellular space] + Sulfate [extracellular space] + Enzyme_GPR_287 -> Enzyme_GPR_287_complex
   Genes: 26266_AT1

541. SO4t4 2_k1
   Enzyme_GPR_287_complex -> 2 Sodium [extracellular space] + Sulfate [extracellular space] + Enzyme_GPR_287
   Genes: 26266_AT1

542. SO4t4 2_k2
   2 Sodium [cytosol] + Sulfate [cytosol] + Enzyme_GPR_287 -> Enzyme_GPR_287_complex
   Genes: 26266_AT1

543. SO4t4 2_k2
   Enzyme_GPR_287_complex -> 2 Sodium [cytosol] + Sulfate [cytosol] + Enzyme_GPR_287
   Genes: 26266_AT1

544. SO4t4 3_k2
   3 Sodium [cytosol] + Sulfate [cytosol] + Enzyme_GPR_636 -> Enzyme_GPR_636_complex
   Genes: 6561_AT1

545. SO4t4 3_k1
   Enzyme_GPR_636_complex -> 3 Sodium [extracellular space] + Sulfate [extracellular space] + Enzyme_GPR_636
   Genes: 6561_AT1

546. SO4t4 3_k1
   3 Sodium [extracellular space] + Sulfate [extracellular space] + Enzyme_GPR_636 -> Enzyme_GPR_636_complex
   Genes: 6561_AT1

547. SO4t4 3_k2
   Enzyme_GPR_636_complex -> 3 Sodium [cytosol] + Sulfate [cytosol] + Enzyme_GPR_636
   Genes: 6561_AT1

548. TSULt4 3_k1
   3 Sodium [extracellular space] + Thiosulfate [extracellular space] + Enzyme_GPR_636 -> Enzyme_GPR_636_complex
   Genes: 6561_AT1

549. TSULt4 3_k1
   Enzyme_GPR_636_complex -> 3 Sodium [extracellular space] + Thiosulfate [extracellular space] + Enzyme_GPR_636
   Genes: 6561_AT1

550. TSULt4 3_k2
   3 Sodium [cytosol] + Thiosulfate [cytosol] + Enzyme_GPR_636 -> Enzyme_GPR_636_complex
   Genes: 6561_AT1

551. TSULt4 3_k2
   Enzyme_GPR_636_complex -> 3 Sodium [cytosol] + Thiosulfate [cytosol] + Enzyme_GPR_636
   Genes: 6561_AT1

552. Sulfate transport via bicarbonate countertransport
   Enzyme_GPR_101_complex -> 2 Bicarbonate [extracellular space] + Sulfate [cytosol] + Enzyme_GPR_101
   Genes: 115111_AT1 or 115019_AT2 or 1836_AT1 or 115111_AT2 or 116369_AT2 or 284129_AT1 or 10861_AT2 or 116369_AT1 or 10861_AT1 or 10861_AT3 or 115019_AT1 or 1811_AT1

553. Oxalate transport via bicarbonate countertransport
   Enzyme_GPR_189_complex -> 2 Bicarbonate [extracellular space] + Oxalate [cytosol] + Enzyme_GPR_189
   Genes: 1836_AT1 or 10861_AT1 or 10861_AT3 or 10861_AT2 or 1811_AT1

554. PROSTGE2t2_k2
   Prostge2 c [cytosol] + Enzyme_GPR_655 -> Enzyme_GPR_655_complex
   Genes: 6582_AT2 or 6582_AT1 or 6580_AT1

555. PROSTGE2t2_k1
   Enzyme_GPR_655_complex -> Prostge2 c [extracellular space] + Enzyme_GPR_655
   Genes: 6582_AT2 or 6582_AT1 or 6580_AT1

556. Prostaglandin uniport
   Prostge2 c [extracellular space] + Enzyme_GPR_655 -> Enzyme_GPR_655_complex
   Genes: 6582_AT2 or 6582_AT1 or 6580_AT1

557. Prostaglandin uniport
   Enzyme_GPR_655_complex -> Prostge2 c [cytosol] + Enzyme_GPR_655
   Genes: 6582_AT2 or 6582_AT1 or 6580_AT1

558. Prostaglandin uniport
   Prostgf2 c [extracellular space] + Enzyme_GPR_655 -> Enzyme_GPR_655_complex
   Genes: 6582_AT2 or 6582_AT1 or 6580_AT1

559. PROSTGF2t_k1
   Enzyme_GPR_655_complex -> Prostgf2 c [extracellular space] + Enzyme_GPR_655
   Genes: 6582_AT2 or 6582_AT1 or 6580_AT1

560. PROSTGF2t_k2
   Prostgf2 c [cytosol] + Enzyme_GPR_655 -> Enzyme_GPR_655_complex
   Genes: 6582_AT2 or 6582_AT1 or 6580_AT1

561. Prostaglandin uniport
   Enzyme_GPR_655_complex -> Prostgf2 c [cytosol] + Enzyme_GPR_655
   Genes: 6582_AT2 or 6582_AT1 or 6580_AT1

562. Prostaglandine E2 transport (ATP-dependent)
   H2O [cytosol] + ATP [cytosol] + Prostge2 c [cytosol] + Enzyme_GPR_46 -> Enzyme_GPR_46_complex
   Genes: 10257_AT1

563. ESTRADIOLGLCt2_k1
   Enzyme_GPR_46_complex -> H2O [cytosol] + ATP [cytosol] + Estradiolglc c [cytosol] + Enzyme_GPR_46
   Genes: 10257_AT1

564. 17-beta-D-glucuronide transport (ATP-dependent)
   H2O [cytosol] + ATP [cytosol] + Estradiolglc c [cytosol] + Enzyme_GPR_46 -> Enzyme_GPR_46_complex
   Genes: 10257_AT1

565. 17-beta-D-glucuronide transport (ATP-dependent)
   Enzyme_GPR_46_complex -> Phosphate [cytosol] + H+ [cytosol] + ADP [cytosol] + Estradiolglc c [extracellular space] + Enzyme_GPR_46
   Genes: 10257_AT1

566. Prostaglandine E1 transport (ATP-dependent)
   H2O [cytosol] + ATP [cytosol] + Prostge1 c [cytosol] + Enzyme_GPR_46 -> Enzyme_GPR_46_complex
   Genes: 10257_AT1

567. PROSTGE1t3_k1
   Enzyme_GPR_46_complex -> H2O [cytosol] + ATP [cytosol] + Prostge1 c [cytosol] + Enzyme_GPR_46
   Genes: 10257_AT1

568. Prostaglandine E1 transport (ATP-dependent)
   Enzyme_GPR_46_complex -> Phosphate [cytosol] + H+ [cytosol] + ADP [cytosol] + Prostge1 c [extracellular space] + Enzyme_GPR_46
   Genes: 10257_AT1

569. PROSTGE2t3_k1
   Enzyme_GPR_46_complex -> H2O [cytosol] + ATP [cytosol] + Prostge2 c [cytosol] + Enzyme_GPR_46
   Genes: 10257_AT1

570. Prostaglandine E2 transport (ATP-dependent)
   Enzyme_GPR_46_complex -> Phosphate [cytosol] + H+ [cytosol] + ADP [cytosol] + Prostge2 c [extracellular space] + Enzyme_GPR_46
   Genes: 10257_AT1

571. Chloride transport via bicarbonate countertransport
   Enzyme_GPR_108_complex -> 2 Bicarbonate [extracellular space] + Chloride [cytosol] + Enzyme_GPR_108
   Genes: 116369_AT1 or 5172_AT1 or 116369_AT2 or 115019_AT2 or 1811_AT1 or 115019_AT1 or 1836_AT1 or 115111_AT1 or 115111_AT2

572. 5FTHFt2_k2
   5-Formyltetrahydrofolate [cytosol] + Hydroxide ion HO [extracellular space] + Enzyme_GPR_645 -> Enzyme_GPR_645_complex
   Genes: 6573_AT1 or 6573_AT2

573. 5FTHFt2_k1
   Enzyme_GPR_645_complex -> 5-Formyltetrahydrofolate [extracellular space] + Hydroxide ion HO [cytosol] + Enzyme_GPR_645
   Genes: 6573_AT1 or 6573_AT2

574. 5-formyltetrahydrofolate transport via anion exchange
   5-Formyltetrahydrofolate [extracellular space] + Hydroxide ion HO [cytosol] + Enzyme_GPR_645 -> Enzyme_GPR_645_complex
   Genes: 6573_AT1 or 6573_AT2

575. 5-formyltetrahydrofolate transport via anion exchange
   Enzyme_GPR_645_complex -> 5-Formyltetrahydrofolate [cytosol] + Hydroxide ion HO [extracellular space] + Enzyme_GPR_645
   Genes: 6573_AT1 or 6573_AT2

576. 5-methyltetrahydrofolate transport via anion exchange
   Hydroxide ion HO [cytosol] + 5-Methyltetrahydrofolate [extracellular space] + Enzyme_GPR_645 -> Enzyme_GPR_645_complex
   Genes: 6573_AT1 or 6573_AT2

577. 5MTHFt2_k1
   Enzyme_GPR_645_complex -> Hydroxide ion HO [cytosol] + 5-Methyltetrahydrofolate [extracellular space] + Enzyme_GPR_645
   Genes: 6573_AT1 or 6573_AT2

578. 5-Methyltetrahydrofolate transport via receptor binding and protolysis
   5-Methyltetrahydrofolate [extracellular space] + Enzyme_GPR_256 -> Enzyme_GPR_256_complex
   Genes: 2348_AT3 or 2352_AT1 or 2348_AT4 or 2351_AT1 or 2348_AT5 or 2348_AT6 or 2348_AT1 or 2348_AT2

579. 5MTHFt_k1
   Enzyme_GPR_256_complex -> 5-Methyltetrahydrofolate [extracellular space] + Enzyme_GPR_256
   Genes: 2348_AT3 or 2352_AT1 or 2348_AT4 or 2351_AT1 or 2348_AT5 or 2348_AT6 or 2348_AT1 or 2348_AT2

580. 5MTHFt_k2
   5-Methyltetrahydrofolate [cytosol] + Enzyme_GPR_256 -> Enzyme_GPR_256_complex
   Genes: 2348_AT3 or 2352_AT1 or 2348_AT4 or 2351_AT1 or 2348_AT5 or 2348_AT6 or 2348_AT1 or 2348_AT2

581. 5-Methyltetrahydrofolate transport via receptor binding and protolysis
   Enzyme_GPR_256_complex -> 5-Methyltetrahydrofolate [cytosol] + Enzyme_GPR_256
   Genes: 2348_AT3 or 2352_AT1 or 2348_AT4 or 2351_AT1 or 2348_AT5 or 2348_AT6 or 2348_AT1 or 2348_AT2

582. 5MTHFt2_k2
   Hydroxide ion HO [extracellular space] + 5-Methyltetrahydrofolate [cytosol] + Enzyme_GPR_645 -> Enzyme_GPR_645_complex
   Genes: 6573_AT1 or 6573_AT2

583. 5-methyltetrahydrofolate transport via anion exchange
   Enzyme_GPR_645_complex -> Hydroxide ion HO [extracellular space] + 5-Methyltetrahydrofolate [cytosol] + Enzyme_GPR_645
   Genes: 6573_AT1 or 6573_AT2

584. Folate transport via anion exchange
   Hydroxide ion HO [cytosol] + Folate [extracellular space] + Enzyme_GPR_645 -> Enzyme_GPR_645_complex
   Genes: 6573_AT1 or 6573_AT2

585. FOLt2_k1
   Enzyme_GPR_645_complex -> Hydroxide ion HO [cytosol] + Folate [extracellular space] + Enzyme_GPR_645
   Genes: 6573_AT1 or 6573_AT2

586. FOLt2_k2
   Hydroxide ion HO [extracellular space] + Folate [cytosol] + Enzyme_GPR_645 -> Enzyme_GPR_645_complex
   Genes: 6573_AT1 or 6573_AT2

587. Folate transport via anion exchange
   Enzyme_GPR_645_complex -> Hydroxide ion HO [extracellular space] + Folate [cytosol] + Enzyme_GPR_645
   Genes: 6573_AT1 or 6573_AT2

588. Tetrahydrofolate transport via anion exchange
   Hydroxide ion HO [cytosol] + 5,6,7,8-Tetrahydrofolate [extracellular space] + Enzyme_GPR_645 -> Enzyme_GPR_645_complex
   Genes: 6573_AT1 or 6573_AT2

589. THFt2_k1
   Enzyme_GPR_645_complex -> Hydroxide ion HO [cytosol] + 5,6,7,8-Tetrahydrofolate [extracellular space] + Enzyme_GPR_645
   Genes: 6573_AT1 or 6573_AT2